Xylan Metabolism in Roseburia intestinalis L1 82
Subsystem of EMBL GEMs Roseburia intestinalis L1 82, a genome-scale metabolic model of Roseburia intestinalis L1 82. It holds 4 reactions and 3 genes.
The model file names no subsystems; reactions are grouped by the subsystem or pathway that their identifiers have in BiGG, VMH, KEGG or MetaCyc, so a group may be only a fragment of its pathway.

- H2O + Xylan (12 backbone units, 3 glcur side chain) -> Xylan (4 backbone units, 1 glcur side chain) + Xylan (8 backbone units, 2 glcur side chain) in the extracellular space. Xylanase (endo-acting) (extracellular), encoded by WP_006856621.1.
- H2O + Xylan (8 backbone units, 2 glcur side chain) -> 2 Xylan (4 backbone units, 1 glcur side chain) in the extracellular space. Xylanase (endo-acting) (extracellular), encoded by WP_006856621.1.
- 2 H2O + Xylotriose <-> 3 D-Xylose in the cytosol. Exo-xylosidase, encoded by WP_006856877.1 or WP_006858186.1.
- H2O + Xylobiose <-> 2 D-Xylose in the cytosol. Exo-xylosidase, encoded by WP_006856877.1 or WP_006858186.1.

Genes: WP_006856621.1, WP_006856877.1, WP_006858186.1